Starch and sucrose metabolism in Gardnerella vaginalis 6420B
Subsystem of 698954.3 (emmamglass/bacterialvaginosis_interactions), a genome-scale metabolic model of Gardnerella vaginalis 6420B. It holds 10 reactions and 15 genes.
The model file names no subsystems; reactions are grouped by the subsystem or pathway that their identifiers have in BiGG, VMH, KEGG or MetaCyc, so a group may be only a fragment of its pathway.
Identifiers like falb:HYN59_11795 are KEGG genes, often of other species, which seem to stand in for this genome's matching genes.

1. beta-D-Glucose 1-phosphate 1,6-phosphomutase, EC 5.4.2.6
   beta-D-Glucose 1-phosphate ⇌ beta-D-Glucose 6-phosphate  (cytosol)
   Genes: falb:HYN59_11795 or ten:LPB136_00685

2. 1,4-alpha-D-Glucan:orthophosphate alpha-D-glucosyltransferase, EC 2.4.1.1
   Amylose + Glucose-1-phosphate ⇌ Starch + Phosphate  (cytosol)
   Genes: gva:HMPREF0424_1298 or gvh:HMPREF9231_0306 or gva:HMPREF0424_0023 or gva:HMPREF0424_0251 or gva:HMPREF0424_1299 or gva:HMPREF0424_0610 or gvg:HMPREF0421_21227

3. Isomaltose 6-alpha-D-glucanohydrolase, EC 3.2.1.10
   Brachiose + H2O ⇌ beta-D-Glucose + ALPHA-D-GLUCOSE  (cytosol)
   Genes: gva:HMPREF0424_1332

4. Cellobiose Glucohydrolase, EC 3.2.1.21
   CELB + H2O ⇌ 2 beta-D-Glucose  (cytosol)
   Genes: now:GBF35_11770 or noa:BKM31_32915

5. maltose glucohydrolase, EC 3.2.1.20
   Maltose + H2O ⇌ 2 ALPHA-D-GLUCOSE  (cytosol)
   Genes: gwc:GWCH70_0704

6. R06088, EC 3.2.1.20, 3.2.1.26, 3.2.1.48
   H2O + Sucrose ⇌ ALPHA-D-GLUCOSE + FRUCTOSE  (cytosol)
   Genes: gwc:GWCH70_0704

7. Hexokinase, EC 2.7.1.1, 2.7.1.4
   FRUCTOSE + ATP ⇌ ADP + H+ + 6-O-phosphonato-beta-D-fructofuranose  (cytosol)
   Genes: gva:HMPREF0424_0462

8. D-Glucoside glucohydrolase, EC 3.2.1.21
   D-Glucoside + H2O ⇌ ROH + D-Glucose  (cytosol)
   Genes: now:GBF35_11770 or noa:BKM31_32915

9. Maltodextrin glucosidase (maltotriose), EC 2.4.1.8, 3.2.1.20
   H2O + Amylotriose ⇌ D-Glucose + Maltose  (cytosol)

10. Maltose alpha-D-glucosylmutase, EC 5.4.99.16
   Maltose ⇌ TRHL  (cytosol)
   Genes: gva:HMPREF0424_1294

Genes: falb:HYN59_11795, ten:LPB136_00685, gva:HMPREF0424_0462, gva:HMPREF0424_1298, gvh:HMPREF9231_0306, gva:HMPREF0424_0023, gva:HMPREF0424_0251, gva:HMPREF0424_1299, gva:HMPREF0424_0610, gvg:HMPREF0421_21227, gva:HMPREF0424_1332, gwc:GWCH70_0704, now:GBF35_11770, noa:BKM31_32915, gva:HMPREF0424_1294